One subsystem of B_producta (DriesClose/Validation-PaRMMoSaHN), a genome-scale metabolic model of an organism or community that the file does not name: 3 reactions and 24 genes.

reaction | equation | compartment | EC | gene rule | PMID
ATP phosphohydrolase (protein-secreting) | H2O + ATP => Phosphate + H+ + ADP | cytosol | 7.1.2.2, 3.6.3.14 | (OCPOBL_09845 and (OCPOBL_09855 or OCPOBL_16515 or OCPOBL_17580)) or OCPOBL_00865 or OCPOBL_00870 or OCPOBL_01850 or OCPOBL_01920 or OCPOBL_02400 or OCPOBL_02405 or OCPOBL_03790 or OCPOBL_08860 or OCPOBL_08865 or OCPOBL_10140 or OCPOBL_10145 or OCPOBL_10250 or OCPOBL_15060 or OCPOBL_16585 or OCPOBL_17610 or OCPOBL_24365 or OCPOBL_24370 or OCPOBL_25305 or OCPOBL_25310 or OCPOBL_28795 | -
F(1)-ATPase | Phosphate [cytosol] + ADP [cytosol] + 4 H+ [extracellular space] => H2O [cytosol] + 3 H+ [cytosol] + ATP [cytosol] | several | 7.1.2.2, 3.6.3.14 | OCPOBL_09845 and (OCPOBL_09855 or OCPOBL_16515 or OCPOBL_17580) | -
ATP synthase (three protons for one ATP) | H2O [cytosol] + 2 H+ [cytosol] + ATP [cytosol] => Phosphate [cytosol] + ADP [cytosol] + 3 H+ [extracellular space] | several | 7.1.2.2, 3.6.3.14 | OCPOBL_09845 and (OCPOBL_09855 or OCPOBL_16515 or OCPOBL_17580) | -

Subsystem: ATP biosynthesis